Synthesis and degradation of ketone bodies in an organism or community that the file does not name
Subsystem of 24_shewanella_putrefaciens_gca_900457125 (hariszaf/metabolic_toy_model), a genome-scale metabolic model of an organism or community that the file does not name. It holds 3 reactions and 6 genes.
The model file names no subsystems; reactions are grouped by the subsystem or pathway that their identifiers have in BiGG, VMH, KEGG or MetaCyc, so a group may be only a fragment of its pathway.

- NAD + (R)-3-Hydroxybutanoate <=> NADH + H+ + Acetoacetate in the cytosol. (R)-3-Hydroxybutanoate:NAD+ oxidoreductase (EC 1.1.1.30), encoded by ENSB:cvRQKPSAAt5TjoX.
- Succinyl-CoA + Acetoacetate <=> Succinate + Acetoacetyl-CoA in the cytosol. succinyl-CoA:acetoacetate CoA-transferase (EC 2.8.3.5), encoded by ENSB:2KUQ5lK5_fBpaVS or ENSB:GVepNvDborzv62y or ENSB:3FxncbnVq1qZo69 or ENSB:qcwltGtMSVduuGF.
- HMG-CoA <=> Acetyl-CoA + Acetoacetate in the cytosol. (S)-3-hydroxy-3-methylglutaryl-CoA acetoacetate-lyase (acetyl-CoA-forming) (EC 4.1.3.4), encoded by ENSB:dErJ-QCuDD9yMOr.

Genes: ENSB:2KUQ5lK5_fBpaVS, ENSB:GVepNvDborzv62y, ENSB:3FxncbnVq1qZo69, ENSB:qcwltGtMSVduuGF, ENSB:cvRQKPSAAt5TjoX, ENSB:dErJ-QCuDD9yMOr